Nitrogen metabolism in Saccharomyces cerevisiae S288C
Subsystem of The Consensus Genome-Scale Metabolic Model of Yeast (hongzhonglu/digital_cell_course), a genome-scale metabolic model of Saccharomyces cerevisiae S288C. It holds 5 reactions and 1 gene.

1. bicarbonate formation
   carbon dioxide + H2O ⇌ bicarbonate + H+  (mitochondrion)

2. bicarbonate formation
   carbon dioxide + H2O ⇌ bicarbonate + H+  (nucleus)

3. bicarbonate formation
   carbon dioxide + H2O ⇌ bicarbonate + H+  (extracellular)

4. nitric oxide, NADH2:oxygen oxidoreductase, EC 1.14.12.17
   NADH + 2 oxygen + 2 nitric oxide → H+ + NAD + 2 nitrate  (cytoplasm)
   Genes: YHB1 [YGR234W]
   Note: added after new annotation (PR #142) | MetaNetX ID curated (PR #220) | KEGG ID curated (PR #220)

5. nitric oxide, NADPH2:oxygen oxidoreductase, EC 1.14.12.17
   NADPH + 2 oxygen + 2 nitric oxide → H+ + NADP(+) + 2 nitrate  (cytoplasm)
   Genes: YHB1 [YGR234W]
   Note: added after new annotation (PR #142)